Organism: Saccharomyces cerevisiae S288C
Source: YMDB

## Reactions of these enzymes among the pathway's metabolites
1. PA(12:0/15:1(9Z)) + Hydrogen Ion + Cytidine triphosphate => Pyrophosphate + CDP-DG(12:0/15:1(9Z)); enzyme: Phosphatidate cytidylyltransferase (CDS1), Phosphatidate cytidylyltransferase, mitochondrial (TAM41)
2. CDP-DG(12:0/15:1(9Z)) + Glycerol 3-phosphate => PGP(16:0/16:0) + Hydrogen Ion + Cytidine monophosphate; enzyme: CDP-diacylglycerol--glycerol-3-phosphate 3-phosphatidyltransferase (PGS1)
3. PGP(16:0/16:0) + water => phosphate + PG(16:0/16:0); enzyme: Phosphatidylglycerophosphatase GEP4, mitochondrial (GEP4)
4. PG(16:0/16:0) + CDP-DG(15:1(9Z)/26:0) => Cytidine monophosphate + Hydrogen Ion + CL(12:0/15:1(9Z)/15:1(9Z)/26:0); enzyme: Cardiolipin synthase (CRD1)
5. CL(12:0/15:1(9Z)/15:1(9Z)/26:0) => 1-MLCL(0:0/12:0/15:1(9Z)/15:1(9Z)); enzyme: Cld1p (N1P9W4)
6. 2-MLCL(12:0/15:1(9Z)/15:1(9Z)/0:0) => CL(12:0/15:1(9Z)/15:1(9Z)/26:0); enzyme: Taz1p (N1NWI7)

## Proteins
Probable 1-acyl-sn-glycerol-3-phosphate acyltransferase (SLC1, YDL052C, P33333); Glycerol-3-phosphate O-acyltransferase 1 (GPT1, YBL011W, P32784); Glycerol-3-phosphate O-acyltransferase 2 (GPT2, YKR067W, P36148); Lysophospholipid acyltransferase (ALE1, YOR175C, Q08548); CDP-diacylglycerol--glycerol-3-phosphate 3-phosphatidyltransferase (PGS1, YCL004W, P25578); Phosphatidate cytidylyltransferase (CDS1, YBR029C, P38221); Cardiolipin synthase (CRD1, YDL142C, Q07560); Lipase 5 (TGL5, YOR081C, Q12043); Lipase 4 (TGL4, YKR089C, P36165); Phosphatidylglycerophosphatase GEP4, mitochondrial (GEP4, YHR100C, P38812); Taz1p (N1NWI7); Cld1p (N1P9W4); Mitochondrial distribution and morphology protein 35 (MDM35, YKL053C-A, O60200); Mitochondrial distribution and morphology protein 10 (MDM10, YAL010C, P18409); Maintenance of mitochondrial morphology protein 1 (MMM1, YLL006W, P41800); Mitochondrial distribution and morphology protein 34 (MDM34, YGL219C, P53083); Phosphatidate cytidylyltransferase, mitochondrial (TAM41, YGR046W, P53230); Protein UPS1, mitochondrial (UPS1, YLR193C, Q05776); Lysophosphatidic acid:oleoyl-CoA acyltransferase 1 (LOA1, YPR139C, Q06508); Mitochondrial distribution and morphology protein 12 (MDM12, YOL009C, Q92328)

## Metabolites
Coenzyme A; Glycerol 3-phosphate; Pyrophosphate; LPA(16:0/0:0); Cytidine triphosphate; Palmityl-CoA; Dihydroxyacetone phosphate; Cytidine monophosphate; NADPH; NADP; hexadec-2-enoyl-CoA; palmitoyl-CoA; hydron; water; phosphate; PA(16:0/16:1(9Z)); CL(12:0/15:1(9Z)/15:1(9Z)/26:0); 1-MLCL(0:0/12:0/15:1(9Z)/15:1(9Z)); 2-MLCL(12:0/15:1(9Z)/15:1(9Z)/0:0); CDP-DG(12:0/15:1(9Z)); CDP-DG(15:1(9Z)/26:0); PA(12:0/15:1(9Z)); PGP(16:0/16:0); PG(16:0/16:0); Glycerone phosphate

Pathway: Cardiolipin Biosynthesis CL(12:0/15:1(9Z)/15:1(9Z)/26:0) (PW007073)